AGORA2 Stenotrophomonas maltophilia K279a: Xenobiotics metabolism
Organism: Stenotrophomonas maltophilia K279a
49 reactions and 55 genes.

1. Atrazine: acetone transferase (ACTNT)
   2 Atrazine + O2 <-> 2 Acetone + 2 Deisopropylatrazine  (cytosol)
   Genes: WP_005408989.1

2. Deethylatrazine monooxygenase (DEAMO)
   2 Deethylatrazine + O2 <-> 2 Acetone + 2 Deisopropyldeethylatrazine  (cytosol)
   Genes: WP_005408989.1

3. Deisopropylatrazine monooxygenase (DIPAMO)
   2 Deisopropylatrazine + O2 <-> 2 Acetaldehyde + 2 Deisopropyldeethylatrazine  (cytosol)
   Genes: WP_005408989.1

4. Atrazine: Deethylatrazine methyltransferase (DEAMT)
   2 Atrazine + O2 <-> 2 Acetaldehyde + 2 Deethylatrazine  (cytosol)
   Genes: WP_005408989.1

5. Acetophenone: carbon-dioxide ligase (APCO2L)
   Acetylbenzene + CO2 <-> Benzoyl acetate + H+  (cytosol)
   Genes: WP_005407659.1

6. alcophosphamide:NAD+ oxidoreductase (APOR)
   Aldophosphamide + H+ + NADH <-> Alcophosphamide + NAD+  (cytosol)
   Genes: WP_012480525.1 or WP_012481247.1 or WP_044571190.1 or WP_012480659.1 or K7574_RS07940 or SMLT_RS18995

7. N(alpha)-Benzyloxycarbonyl-L-leucine urethanehydrolase (BOCLUH)
   N(alpha)-Benzyloxycarbonyl-L-leucine + H2O + H+ <-> Hydroxymethylbenzene|Phenylcarbinol|Phenylmethanol|Benzenemethanol|alpha-Hydroxytoluene|Benzyl alcohol + CO2 + L-leucine  (cytosol)
   Genes: SMLT_RS14805 or WP_012480727.1

8. toluene, ferredoxin:oxygen oxidoreductase (TFDXNOR)
   Hydroxymethylbenzene|Phenylcarbinol|Phenylmethanol|Benzenemethanol|alpha-Hydroxytoluene|Benzyl alcohol + Oxidized ferredoxin + H2O <-> Reduced ferredoxin + O2 + Toluene  (cytosol)
   Genes: WP_005408989.1

9. 2-carboxybenzaldehyde dehydrogenase (CBZALDDH)
   H2O + NAD+ + o-Formylbenzoic acid <-> 2 H+ + NADH + Phthalate  (cytosol)
   Genes: SMLT_RS16310 or WP_012480893.1

10. 2-chloro-2,5-dihydro-5-oxofuran-2-acetate lyase (CDHOFAL)
   H+ + 2,3,5-Trichloro-cis,cis-muconate <-> Hydrochloric Acid + 2,5-Dichloro-carboxymethylenebut-2-en-4-olide  (cytosol)
   Genes: WP_005407510.1

11. 3-Chloro-cis,cis-muconate cycloisomerisation (CLMCI)
   3-Chloro-cis,cis-muconate + H+ <-> Hydrochloric Acid + 4-Carboxymethylenebut-2-en-4-olide  (cytosol)
   Genes: WP_005407510.1

12. 2,5-Dichloro-cis,cis-muconate synthase (DCMS)
   Hydrochloric Acid + trans-2-Chlorodienelactone <-> 2,5-Dichloro-cis,cis-muconate + H+  (cytosol)
   Genes: WP_005407510.1

13. Dichloromethane chloride-lyase (chloride-hydrolysing) (DCMTHCL)
   Dichloromethane + H2O <-> 2 Hydrochloric Acid + formaldehyde  (cytosol)
   Genes: SMLT_RS00670 or SMLT_RS01100 or K7574_RS11235

14. formaldehyde:NAD+ oxidoreductase (mycothiol-formylating) (FALDOR)
   formaldehyde + Mycothiol + NAD+ <-> H+ + NADH + S-Formylmycothiol  (cytosol)
   Genes: WP_012480893.1 or SMLT_RS16310

15. Cycloeucalenol lyase (cyclopropane-decyclizing) (CENLL)
   Cycloeucalenol <-> Obtusifoliol  (cytosol)
   Genes: SMLT_RS18890

16. cyclohexane-1,2-dione acylhydrolase (decyclizing) (CHDAH)
   6-Oxohexanoate + H+ <-> Cyclohexan-1,2-dione + H2O  (cytosol)
   Genes: K7574_RS16540

17. Acetyl-CoA:chloramphenicol O3-acetyltransferase (CHLAT)
   Acetyl-CoA + Chloramphenicol <-> Chloramphenicol 3-acetate + CoA  (cytosol)
   Genes: SMLT_RS15605 or WP_005413993.1 or SMLT_RS17305 or WP_005410679.1

18. Cyanohydrin benzaldehyde-lyase (CHNZALDL)
   Cyanohydrin <-> hydrogen cyanide + Ketone  (cytosol)
   Genes: WP_012478675.1

19. Cyclohexane Reductase (NADH) (CHXNR)
   Cyclohexane + H+ + NADH + O2 -> Cyclohexanol + H2O + NAD+  (cytosol)
   Genes: WP_005408989.1

20. cis-2-Chloro-4-carboxymethylenebut-2-en-1,4-olide cis-trans-isomerase (CLCMBCT)
   cis-2-Chlorodienelactone <-> trans-2-Chlorodienelactone  (cytosol)
   Genes: SMLT_RS02895 or maiA

21. cis-3-Chloro-2-propene-1-ol:NAD+ oxidoreductase (CLPOR)
   cis-3-Chloro-2-propene-1-ol + NAD+ <-> cis-3-Chloroallyl aldehyde + H+ + NADH  (cytosol)
   Genes: WP_012481247.1 or WP_012480525.1 or WP_044571190.1 or WP_012480659.1 or SMLT_RS18995 or K7574_RS07940

22. citalopram aldehyde:oxygen oxidoreductase (CPALDOR)
   Citalopram aldehyde + H2O + O2 -> Citalopram propionic acid + Hydrogen peroxide + H+  (cytosol)
   Genes: WP_005412488.1

23. Cephalosporin-C acetylhdrolase (CSPRNAH)
   Cephalosporin C + H2O <-> Acetate + Deacetylcephalosporin C + H+  (cytosol)
   Genes: WP_012480901.1

24. Malonyl-CoA:3,4-dichloroaniline N-malonyltransferase (DCAMT)
   3,4-Dichloroaniline + Malonyl-CoA <-> N-(3,4-Dichlorophenyl)-malonamate + CoA  (cytosol)
   Genes: WP_044570951.1

25. 5,6-dihydro-5-fluorouracil amidohydrolase (DHFUAH)
   5,6-Dihydro-5-fluorouracil + H2O <-> alpha-Fluoro-beta-ureidopropionic acid + H+  (cytosol)
   Genes: SMLT_RS16645 or SMLT_RS02230 or SMLT_RS14825 or SMLT_RS20050 or SMLT_RS17735 or SMLT_RS07055 or SMLT_RS19795 or SMLT_RS17390 or SMLT_RS00520 or SMLT_RS18125 or SMLT_RS14910

26. Diisopropyl-fluorophosphate fluorohydrolase (DIPFPFH)
   H2O + Isoflurophate <-> Diisopropyl phosphate + 2 H+ + Hydrogen fluoride  (cytosol)
   Genes: WP_005414225.1

27. 5-deoxy-5-fluorocytidine aminohydrolase (DOFCAH)
   5-Deoxy-5-fluorocytidine + H2O + H+ <-> 5-Deoxy-5-fluorouridine + Ammonium  (cytosol)
   Genes: SMLT_RS09965

28. 9,10-Epoxyoctadecatrienoate hydrolase (EODTNTH)
   (10E,12Z,15Z)-(9S)-9-Hydroperoxyoctadeca-10,12,15-trienoic acid <-> 9,10-Epoxyoctadecatrienoic acid + H2O  (cytosol)
   Genes: WP_006456031.1

29. 5-fluoromuconolactone lyase (decyclizing) (FMLL)
   2-Fluoro-cis,cis-muconate + H+ <-> 5-Fluoromuconolactone  (cytosol)
   Genes: WP_005407510.1

30. 5-fluorouridine monophosphate:diphosphate phospho-alpha-D-ribosyl-transferase (FUMNPRT)
   5-Fluorouracil + H+ + 5-Phospho-alpha-D-ribose 1-diphosphate <-> 5-Fluorouridine monophosphate + Diphosphate  (cytosol)
   Genes: purF or SMLT_RS04615

31. ATP:guanidinoethyyl-methyl-phosphate phosphotransferase (GEMPPT)
   ATP + Guanidinoethyl methyl phosphate <-> ADP + H+ + N-Phosphoguanidinoethyl methyl phosphate  (cytosol)
   Genes: SMLT_RS04660

32. Trichloroethanol:NAD+ Oxidoreductase (HMR_7038), EC 1.1.1.1
   Chloral Hydrate + H+ + NADH -> Trichloroethanol + H2O + NAD+  (cytosol)
   Genes: K7574_RS07940 or SMLT_RS18995 or WP_012481247.1 or WP_044571190.1 or WP_012480525.1 or WP_012480659.1

33. 4-Hydroxymethylsalicylaldehyde: NAD+ Oxidoreductase (HMSALDOR)
   2-Hydroxy-4-hydroxymethyl-benzaldehyde + H2O + NAD+ <-> 4-Hydroxymethylsalicylate + 2 H+ + NADH  (cytosol)
   Genes: WP_012480893.1 or SMLT_RS16310

34. 1-Hydroxy-2-naphthaldehyde: NAD+ Oxidoreductase (HNALDOR)
   1-Hydroxy-2-naphthaldehyde + H2O + NAD+ <-> 1-Hydroxy-2-naphthoate + 2 H+ + NADH  (cytosol)
   Genes: WP_012480893.1 or SMLT_RS16310

35. 2-hydroxy-6-oxocyclohexane-1-carbonyl-CoA hydrolase (decyclizing) (HOCHCCOAH)
   6-Oxo-2-hydroxycyclohexane-1-carboxyl-CoA + H2O <-> 3-Hydroxypimelyl-CoA + H+  (cytosol)
   Genes: WP_012481240.1 or SMLT_RS18940

36. 4-hydroxy-5-phenyltetrahydro-1,3-oxazin-2-one:NAD+ oxidoreductase (HPTHOOR)
   4-Hydroxy-5-phenyltetrahydro-1,3-oxazin-2-one + NAD+ <-> 5-Phenyl-1,3-oxazinane-2,4-dione + H+ + NADH  (cytosol)
   Genes: K7574_RS07940 or SMLT_RS18995 or WP_012480525.1 or WP_012481247.1 or WP_044571190.1 or WP_012480659.1

37. 3-Isopropylbut-3-enoyl-CoA thioesterase (IPBET)
   3-Isopropylbut-3-enoyl-CoA + H2O <-> 3-Isopropylbut-3-enoic acid + CoA + 2 H+  (cytosol)
   Genes: WP_012481240.1 or SMLT_RS18940

38. Isonocardicin A epimerase (ISNAE)
   Isonocardicin A <-> Nocardicin A  (cytosol)
   Genes: SMLT_RS21175

39. 2-Ketocyclohexane-1-carboxyl-CoA Hydrolase (KCHCCOAH)
   2-Oxocyclohexane-1-carbonyl-CoA + H2O <-> 2 H+ + Pimeloyl-CoA  (cytosol)
   Genes: SMLT_RS18940 or WP_012481240.1

40. ATP:5-methyldeoxycytidine-5-phosphate phosphotransferase (MDOCPPT)
   ATP + Deoxy-5-methylcytidylate <-> 5-Methyldeoxycytidine diphosphate + ADP  (cytosol)
   Genes: pyrH

41. 3-Methylsalicylaldehyde: NAD+ Oxidoreductase (MSALDOR)
   H2O + 2-Hydroxy-3-methylbenzaldehyde + NAD+ <-> 3-Methylsalicylate + 2 H+ + NADH  (cytosol)
   Genes: WP_012480893.1 or SMLT_RS16310

42. 1-Naphthaldehyde: NAD+ Oxidoreductase (NPTHALDOR)
   1-Naphthaldehyde + H2O + NAD+ <-> alpha-Naphthoic acid + 2 H+ + NADH  (cytosol)
   Genes: SMLT_RS16310 or WP_012480893.1

43. 2-Naphthaldehyde: NAD+ Oxidoreductase (NPTHLTOR)
   2-Naphthaldehyde + H2O + NAD+ <-> beta-Naphthoic acid + 2 H+ + NADH  (cytosol)
   Genes: WP_012480893.1 or SMLT_RS16310

44. Penicillin hydrolase (PCNH)
   H2O + Penicillin <-> H+ + Penicilloic acid  (cytosol)
   Genes: SMLT_RS17735 or SMLT_RS20050 or SMLT_RS14825 or SMLT_RS07055 or SMLT_RS19795 or SMLT_RS02230 or SMLT_RS16645 or SMLT_RS18125 or SMLT_RS14910 or SMLT_RS17390 or SMLT_RS00520

45. Penicillin G Hydrolase (PNCLNH)
   H2O + Penicillin G -> Benzylpenicilloic acid + H+  (cytosol)
   Genes: SMLT_RS14910 or SMLT_RS18125 or SMLT_RS00520 or SMLT_RS17390 or SMLT_RS02230 or SMLT_RS19795 or SMLT_RS20050 or SMLT_RS17735 or SMLT_RS14825 or SMLT_RS07055 or SMLT_RS16645

46. 2-phenyl-1,3-propanediol monocarbamate:NAD+ oxidoreductase (PPDMCOR)
   2-Phenyl-1,3-propanediol monocarbamate + NAD+ <-> 3-Carbamoyl-2-phenylpropionaldehyde + H+ + NADH  (cytosol)
   Genes: WP_012481247.1 or WP_012480525.1 or WP_044571190.1 or WP_012480659.1 or K7574_RS07940 or SMLT_RS18995

47. trans-3-Chloro-2-propene-1-ol:NAD+ oxidoreductase (TCLPOR)
   NAD+ + trans-3-Chloro-2-propene-1-ol <-> H+ + NADH + trans-3-Chloroallyl aldehyde  (cytosol)
   Genes: WP_012480659.1 or WP_012480525.1 or WP_012481247.1 or WP_044571190.1 or K7574_RS07940 or SMLT_RS18995

48. 6-thioinosine 5-monophosphate:NAD+ oxidoreductase (TIMNPOR)
   6-Thioinosine 5-monophosphate + H2O + NAD+ <-> 6-Thioxanthine 5-monophosphate + H+ + NADH  (cytosol)
   Genes: WP_005409308.1

49. ATP:viomycin O-phosphotransferase (VMCNPT)
   ATP + Viomycin <-> ADP + H+ + O-Phosphoviomycin  (cytosol)
   Genes: SMLT_RS13345 or K7574_RS03595 or SMLT_RS03830 or K7574_RS03635 or WP_012480499.1

Genes: WP_005408989.1, WP_005407659.1, WP_012480525.1, WP_012481247.1, WP_044571190.1, WP_012480659.1, K7574_RS07940, SMLT_RS18995, SMLT_RS14805, WP_012480727.1, SMLT_RS16310, WP_012480893.1, WP_005407510.1, SMLT_RS18890, K7574_RS16540, SMLT_RS15605, WP_005413993.1, SMLT_RS17305, WP_005410679.1, WP_012478675.1, SMLT_RS02895, maiA, WP_005412488.1, WP_012480901.1, WP_044570951.1, SMLT_RS00670, SMLT_RS01100, K7574_RS11235, SMLT_RS16645, SMLT_RS02230, SMLT_RS14825, SMLT_RS20050, SMLT_RS17735, SMLT_RS07055, SMLT_RS19795, SMLT_RS17390, SMLT_RS00520, SMLT_RS18125, SMLT_RS14910, WP_005414225.1, SMLT_RS09965, WP_006456031.1, purF, SMLT_RS04615, SMLT_RS04660, WP_012481240.1, SMLT_RS18940, SMLT_RS21175, pyrH, WP_005409308.1, SMLT_RS13345, K7574_RS03595, SMLT_RS03830, K7574_RS03635, WP_012480499.1